Bacillus anthracis str. 'Ames Ancestor' SEED model (ModelSEED/ProjectNotebooks): n-Phenylalkanoic acid degradation
Organism: Bacillus anthracis str. 'Ames Ancestor'
8 reactions and 7 genes.

1. Hexanoyl-CoA:acetyl-CoA C-acyltransferase, EC 2.3.1.16
   Acetyl-CoA + Hexanoyl-CoA ⇌ CoA + 3-Oxooctanoyl-CoA  (cytosol)
   Genes: (peg.3684) or (peg.4209) or (peg.5161) or (peg.5479)

2. Lauroyl-CoA:acetyl-CoA C-acyltransferase, EC 2.3.1.16
   Acetyl-CoA + Lauroyl-CoA ⇌ CoA + 3-Oxotetradecanoyl-CoA  (cytosol)
   Genes: (peg.3684) or (peg.4209) or (peg.5161) or (peg.5479)

3. Palmitate:CoA ligase (AMP-forming), EC 6.2.1.3
   ATP + CoA + H+ + Palmitate → PPi + AMP + Palmitoyl-CoA  (cytosol)
   Genes: (peg.2656) or (peg.3685) or (peg.4703)

4. myristoyl-CoA:acetylCoA C-myristoyltransferase, EC 2.3.1.16
   Acetyl-CoA + Myristoyl-CoA ⇌ CoA + 3-Oxopalmitoyl-CoA  (cytosol)
   Genes: (peg.3684) or (peg.4209) or (peg.5161) or (peg.5479)

5. Acetyl-CoA:acetyl-CoA C-acetyltransferase, EC 2.3.1.9
   Acetyl-CoA + Butyryl-CoA ⇌ CoA + 3-Oxohexanoyl-CoA  (cytosol)
   Genes: (peg.3684) or (peg.4209) or (peg.5161) or (peg.5479)

6. Decanoyl-CoA:acetyl-CoA C-acyltransferase, EC 2.3.1.16
   Acetyl-CoA + Decanoyl-CoA ⇌ CoA + 3-Oxododecanoyl-CoA  (cytosol)
   Genes: (peg.3684) or (peg.4209) or (peg.5161) or (peg.5479)

7. Acetyl-CoA:acetyl-CoA C-acetyltransferase, EC 2.3.1.9
   2 Acetyl-CoA ⇌ CoA + Acetoacetyl-CoA  (cytosol)
   Genes: (peg.3684) or (peg.4209) or (peg.5161) or (peg.5479)

8. Octanoyl-CoA:acetyl-CoA C-acyltransferase, EC 2.3.1.16
   Acetyl-CoA + Octanoyl-CoA ⇌ CoA + 3-Oxodecanoyl-CoA  (cytosol)
   Genes: (peg.3684) or (peg.4209) or (peg.5161) or (peg.5479)